A KEGG organism pathway
Organism: Salmonella enterica subsp. enterica serovar Enteritidis EC20090135 (Prokaryotes > Bacteria > Enterobacteria > Salmonella)
Derived from the reference map by orthology, which does not show that the pathway is active here.

Reaction sequence 1 (genes listed for only part of it):
(1) GTP => Formamidopyrimidine nucleoside triphosphate. GTP + H2O <=> Formamidopyrimidine nucleoside triphosphate (R00428, EC 3.5.4.16). Catalysed by GTP cyclohydrolase IA: folE (AU38_11050).
(2) Formamidopyrimidine nucleoside triphosphate => 2,5-Diaminopyrimidine nucleoside triphosphate. Formamidopyrimidine nucleoside triphosphate + H2O <=> 2,5-Diaminopyrimidine nucleoside triphosphate + Formate (R05046, EC 3.5.4.16). Catalysed by GTP cyclohydrolase IA: folE.
(3) 2,5-Diaminopyrimidine nucleoside triphosphate <=> 2,5-Diamino-6-(5'-triphosphoryl-3',4'-trihydroxy-2'-oxopentyl)-amino-4-oxopyrimidine (R05048, EC 3.5.4.16). Catalysed by GTP cyclohydrolase IA: folE.
(4) 2,5-Diamino-6-(5'-triphosphoryl-3',4'-trihydroxy-2'-oxopentyl)-amino-4-oxopyrimidine => 7,8-Dihydroneopterin 3'-triphosphate. 7,8-Dihydroneopterin 3'-triphosphate + H2O <=> 2,5-Diamino-6-(5'-triphosphoryl-3',4'-trihydroxy-2'-oxopentyl)-amino-4-oxopyrimidine (R04639, EC 3.5.4.16). Catalysed by GTP cyclohydrolase IA: folE.
(5) 7,8-Dihydroneopterin 3'-triphosphate => Dihydroneopterin phosphate. 7,8-Dihydroneopterin 3'-triphosphate + H2O <=> Dihydroneopterin phosphate + Diphosphate (R04638, EC 3.6.1.67). Catalysed by dihydroneopterin triphosphate diphosphatase: nudB (AU38_05710).
(6) Dihydroneopterin phosphate => 7,8-Dihydroneopterin. Reaction R04621. No gene is listed for this step.
(7) 7,8-Dihydroneopterin => 6-(Hydroxymethyl)-7,8-dihydropterin. 7,8-Dihydroneopterin <=> Glycolaldehyde + 6-(Hydroxymethyl)-7,8-dihydropterin (R03504, EC 4.1.2.25). Catalysed by 7,8-dihydroneopterin aldolase/epimerase/oxygenase: folB (AU38_15510).
(8) 6-(Hydroxymethyl)-7,8-dihydropterin => 6-Hydroxymethyl-7,8-dihydropterin diphosphate. ATP + 6-(Hydroxymethyl)-7,8-dihydropterin <=> AMP + 6-Hydroxymethyl-7,8-dihydropterin diphosphate (R03503, EC 2.7.6.3). Catalysed by 2-amino-4-hydroxy-6-hydroxymethyldihydropteridine diphosphokinase: AU38_00935.
(9) From the product of step 7: 6-(Hydroxymethyl)-7,8-dihydropterin => Dihydropteroate. 6-(Hydroxymethyl)-7,8-dihydropterin + 4-Aminobenzoate <=> Dihydropteroate + H2O (R03066, EC 2.5.1.15). Catalysed by dihydropteroate synthase: folP (AU38_15935).
(10) From the product of step 8: 6-Hydroxymethyl-7,8-dihydropterin diphosphate => Dihydropteroate. 6-Hydroxymethyl-7,8-dihydropterin diphosphate + 4-Aminobenzoate <=> Diphosphate + Dihydropteroate (R03067, EC 2.5.1.15). Catalysed by dihydropteroate synthase: folP.
(11) Dihydropteroate => Dihydrofolate. ATP + Dihydropteroate + L-Glutamate <=> ADP + Orthophosphate + Dihydrofolate (R02237, EC 6.3.2.12, 6.3.2.17). Catalysed by dihydrofolate synthase / folylpolyglutamate synthase: AU38_11875.
(12) Dihydrofolate <=> Tetrahydrofolate. Tetrahydrofolate + NAD+ <=> Dihydrofolate + NADH + H+ (R00936, EC 1.5.1.3). Catalysed by dihydrofolate reductase: folA (AU38_00435). Alternatively: Tetrahydrofolate + NADP+ <=> Dihydrofolate + NADPH + H+ (R00939, EC 1.5.1.3). Catalysed by dihydrofolate reductase: folA.

Reaction sequence 2:
(1) GTP => Formamidopyrimidine nucleoside triphosphate. Reaction R00428 (folE), as in step 1 of reaction sequence 1.
(2) Formamidopyrimidine nucleoside triphosphate => 2,5-Diaminopyrimidine nucleoside triphosphate. Reaction R05046 (folE), as in step 2 of reaction sequence 1.
(3) 2,5-Diaminopyrimidine nucleoside triphosphate => 2,5-Diamino-6-(5'-triphosphoryl-3',4'-trihydroxy-2'-oxopentyl)-amino-4-oxopyrimidine. Reaction R05048 (folE), as in step 3 of reaction sequence 1.
(4) 2,5-Diamino-6-(5'-triphosphoryl-3',4'-trihydroxy-2'-oxopentyl)-amino-4-oxopyrimidine => 7,8-Dihydroneopterin 3'-triphosphate. Reaction R04639 (folE), as in step 4 of reaction sequence 1.
(5) 7,8-Dihydroneopterin 3'-triphosphate => 6-Carboxy-5,6,7,8-tetrahydropterin. 7,8-Dihydroneopterin 3'-triphosphate + H2O <=> 6-Carboxy-5,6,7,8-tetrahydropterin + Acetaldehyde + Triphosphate (R09959, EC 4.1.2.50). Catalysed by 6-pyruvoyltetrahydropterin/6-carboxytetrahydropterin synthase: AU38_14160.
(6) 6-Carboxy-5,6,7,8-tetrahydropterin => 7-Carboxy-7-carbaguanine. 6-Carboxy-5,6,7,8-tetrahydropterin <=> 7-Carboxy-7-carbaguanine + Ammonia (R10002, EC 4.3.99.3). Catalysed by 7-carboxy-7-deazaguanine synthase: AU38_14170.
(7) 7-Carboxy-7-carbaguanine => 7-Cyano-7-carbaguanine. 2 ATP + Ammonia + 7-Carboxy-7-carbaguanine <=> 2 AMP + 2 Diphosphate + 7-Cyano-7-carbaguanine (R09978, EC 6.3.4.20). Catalysed by 7-cyano-7-deazaguanine synthase: AU38_02230.
(8) 7-Cyano-7-carbaguanine => 7-Aminomethyl-7-carbaguanine. 7-Aminomethyl-7-carbaguanine + 2 NADP+ <=> 7-Cyano-7-carbaguanine + 2 NADPH + 2 H+ (R07605, EC 1.7.1.13). Catalysed by 7-cyano-7-deazaguanine reductase: queF (AU38_14280).

Reaction sequence 3:
(1) GTP => (8S)-3',8-Cyclo-7,8-dihydroguanosine 5'-triphosphate. GTP + S-Adenosyl-L-methionine + Reduced acceptor <=> (8S)-3',8-Cyclo-7,8-dihydroguanosine 5'-triphosphate + 5'-Deoxyadenosine + L-Methionine + Acceptor (R09394, EC 4.1.99.22). Catalysed by GTP 3',8-cyclase: moaA (AU38_03880).
(2) (8S)-3',8-Cyclo-7,8-dihydroguanosine 5'-triphosphate => Precursor Z. (8S)-3',8-Cyclo-7,8-dihydroguanosine 5'-triphosphate + H2O <=> Precursor Z + Diphosphate (R11372, EC 4.6.1.17). Catalysed by cyclic pyranopterin monophosphate synthase: moaC (AU38_03890).
(3) Precursor Z => Molybdopterin. Precursor Z + 2 Thiocarboxy-[sulfur-carrier protein] <=> Molybdopterin + 2 Sulfur-carrier protein (R09395, EC 2.8.1.12). Catalysed by molybdopterin synthase catalytic subunit: moaE (AU38_03900).
(4) Molybdopterin => Adenylated molybdopterin. ATP + Molybdopterin <=> Diphosphate + Adenylated molybdopterin (R09726, EC 2.7.7.75). Catalysed by molybdopterin adenylyltransferase: AU38_03885; molybdopterin adenylyltransferase: mogA (AU38_00030).
(5) Adenylated molybdopterin => Molybdoenzyme molybdenum cofactor. Adenylated molybdopterin + Molybdate <=> Molybdoenzyme molybdenum cofactor + AMP + H2O (R09735, EC 2.10.1.1). Catalysed by molybdopterin molybdotransferase: AU38_04110.

Further reactions:
  GTP => 2,5-Diamino-6-(5-phospho-D-ribosylamino)pyrimidin-4(3H)-one. GTP + 4 H2O <=> Formate + 2,5-Diamino-6-(5-phospho-D-ribosylamino)pyrimidin-4(3H)-one + 2 Orthophosphate (R00425, EC 3.5.4.25). Catalysed by GTP cyclohydrolase II: ribA (AU38_06810).
  7,8-Dihydroneopterin 3'-triphosphate => 6-Pyruvoyltetrahydropterin. 7,8-Dihydroneopterin 3'-triphosphate <=> 6-Pyruvoyltetrahydropterin + Triphosphate (R04286, EC 4.2.3.12). Catalysed by 6-pyruvoyltetrahydropterin/6-carboxytetrahydropterin synthase: AU38_14160.
  7,8-Dihydroneopterin => 7,8-Dihydroxanthopterin. 7,8-Dihydroneopterin + Oxygen <=> 7,8-Dihydroxanthopterin + Formate + Glycolaldehyde (R11037, EC 1.13.11.81). Catalysed by 7,8-dihydroneopterin aldolase/epimerase/oxygenase: folB.
  7,8-Dihydroneopterin <=> 7,8-Dihydromonapterin (R11073, EC 5.1.99.8). Catalysed by 7,8-dihydroneopterin aldolase/epimerase/oxygenase: folB.
  4-(beta-D-Ribofuranosyl)aniline 5'-phosphate + 6-Hydroxymethyl-7,8-dihydropterin diphosphate => N-[(7,8-Dihydropterin-6-yl)methyl]-4-(beta-D-ribofuranosyl)aniline 5'-phosphate. 6-Hydroxymethyl-7,8-dihydropterin diphosphate + 4-(beta-D-Ribofuranosyl)aniline 5'-phosphate <=> N-[(7,8-Dihydropterin-6-yl)methyl]-4-(beta-D-ribofuranosyl)aniline 5'-phosphate + Diphosphate (R10339, EC 2.5.1.105). Catalysed by 7,8-dihydropterin-6-yl-methyl-4-(beta-D-ribofuranosyl)aminobenzene 5'-phosphate synthase: AU38_14165.
  Dihydrofolate <=> Folate. Dihydrofolate + NAD+ <=> Folate + NADH + H+ (R02235, EC 1.5.1.3). Catalysed by dihydrofolate reductase: folA.
  Folate => Tetrahydrofolate. Tetrahydrofolate + 2 NAD+ <=> Folate + 2 NADH + 2 H+ (R00937, EC 1.5.1.3). Catalysed by dihydrofolate reductase: folA.
  Tetrahydrofolate <=> THF-L-glutamate. ATP + Tetrahydrofolate + L-Glutamate <=> ADP + Orthophosphate + THF-L-glutamate (R00942, EC 6.3.2.17). Catalysed by dihydrofolate synthase / folylpolyglutamate synthase: AU38_11875.
  Folate => Tetrahydrofolate. Tetrahydrofolate + 2 NADP+ <=> Folate + 2 NADPH + 2 H+ (R00940, EC 1.5.1.3). Catalysed by dihydrofolate reductase: folA.
  Dihydrofolate <=> Folate. Dihydrofolate + NADP+ <=> Folate + NADPH + H+ (R02236, EC 1.5.1.3). Catalysed by dihydrofolate reductase: folA.
  7,8-Dihydrobiopterin => Tetrahydrobiopterin. Tetrahydrobiopterin + NADP+ <=> 7,8-Dihydrobiopterin + NADPH + H+ (R11765, EC 1.5.1.3). Catalysed by dihydrofolate reductase: folA.
  Molybdoenzyme molybdenum cofactor => Guanylyl molybdenum cofactor. Molybdoenzyme molybdenum cofactor + GTP <=> Guanylyl molybdenum cofactor + Diphosphate (R11581, EC 2.7.7.77). Catalysed by molybdenum cofactor guanylyltransferase: mobA (AU38_19560).
  Chorismate => 4-Amino-4-deoxychorismate. Chorismate + L-Glutamine <=> 4-Amino-4-deoxychorismate + L-Glutamate (R01716, EC 2.6.1.85). Catalysed by para-aminobenzoate synthetase component II: AU38_16820; para-aminobenzoate synthetase component I: pabB (AU38_06235).
  4-Amino-4-deoxychorismate => 4-Aminobenzoate. 4-Amino-4-deoxychorismate <=> 4-Aminobenzoate + Pyruvate (R05553, EC 4.1.3.38). Catalysed by 4-amino-4-deoxychorismate lyase: AU38_09580.
  THF-polyglutamate <=> THF-polyglutamate. ATP + THF-polyglutamate(n) + L-Glutamate <=> ADP + Orthophosphate + THF-polyglutamate(n+1) (R04241, EC 6.3.2.17). Catalysed by dihydrofolate synthase / folylpolyglutamate synthase: AU38_11875.

Name of this pathway: Folate biosynthesis - Salmonella enterica subsp. enterica serovar Enteritidis EC20090135
KEGG pathway sena00790
Class: Metabolism > Metabolism of cofactors and vitamins

Modules complete in this genome:
  Tetrahydrofolate biosynthesis, GTP => THF (M00126)
  Molybdenum cofactor biosynthesis, GTP => molybdenum cofactor (M00880)
  PreQ1 biosynthesis, GTP => 7-Aminomethyl-7-deazaguanine (M00988)
